One subsystem of testTissueModel (opencobra/cobratoolbox), a genome-scale metabolic model of Homo sapiens: 14 reactions and 3 genes.

1. Previtamin D3 formation
   7-Dehydrocholesterol <-> Previtamin D3  (cytosol)
   Note: This reaction takes place in skin and needs UV 290-305.
based on Vitamins, G.F.M. Ball,2004, Blackwell publishing, 1st ed (book) pg.194 
IT

2. Lumisterol 3 formation
   Previtamin D3 <-> Lumisterol 3  (cytosol)
   Note: This reaction takes place in skin and needs UV 290-305.
based on Vitamins, G.F.M. Ball,2004, Blackwell publishing, 1st ed (book) pg.194 
IT

3. Tachysterol 3 formation
   Previtamin D3 <-> Tachysterol 3  (cytosol)
   Note: This reaction takes place in skin and needs UV 290-305.
based on Vitamins, G.F.M. Ball,2004, Blackwell publishing, 1st ed (book) pg.194 
IT

4. Vitamin D3 formation
   Previtamin D3 <-> Vitamin D3  (cytosol)
   Note: This reaction takes place in skin and needs body temperature
based on Vitamins, G.F.M. Ball,2004, Blackwell publishing, 1st ed (book) pg.194 
IT

5. Vitamin D-25-hydroxylase (D2)
   H+ + NADPH + O2 + Vitamin D2 -> 25-Hydroxyvitamin D2 + H2O + NADP+  (mitochondrion)
   Genes: CYP27A1
   Note: based on Vitamins, G.F.M. Ball,2004, Blackwell publishing, 1st ed (book) pg.196
IT

6. 24R-Vitamin D-25-hydroxylase (D2)
   25-Hydroxyvitamin D2 + H+ + NADPH + O2 -> 24R,25-Dihyoxyvitamin D2 + H2O + NADP+  (mitochondrion)
   Genes: CYP24A1
   Note: based on Vitamins, G.F.M. Ball,2004, Blackwell publishing, 1st ed (book) pg.196
IT

7. 1-alpha-Vitamin D-24,25-hydroxylase (D2)
   24R,25-Dihyoxyvitamin D2 + H+ + NADPH + O2 -> 1-alpha,24R,25-Trihydroxyvitamin D2 + H2O + NADP+  (mitochondrion)
   Note: based on Vitamins, G.F.M. Ball,2004, Blackwell publishing, 1st ed (book) pg.196
IT

8. 1-alpha-Vitamin D-25-hydroxylase (D2)
   25-Hydroxyvitamin D2 + H+ + NADPH + O2 -> 1-alpha,25-Dihydroxyvitamin D2 + H2O + NADP+  (mitochondrion)
   Genes: CYP27B1
   Note: based on Vitamins, G.F.M. Ball,2004, Blackwell publishing, 1st ed (book) pg.196
IT

9. 1-alpha,24R,25-Vitamin D-hydroxylase (D2)
   1-alpha,25-Dihydroxyvitamin D2 + H+ + NADPH + O2 -> 1-alpha,24R,25-Trihydroxyvitamin D2 + H2O + NADP+  (mitochondrion)
   Note: based on Vitamins, G.F.M. Ball,2004, Blackwell publishing, 1st ed (book) pg.198
IT

10. Vitamin D-25-hydroxylase (D3), EC 1.14.13.159
   H+ + NADPH + O2 + Vitamin D3 -> 25-Hydroxyvitamin D3 + H2O + NADP+  (mitochondrion)
   Genes: CYP27A1
   Note: based on Vitamins, G.F.M. Ball,2004, Blackwell publishing, 1st ed (book) pg.196
IT

11. 24R-Vitamin D-25-hydroxylase (D3)
   25-Hydroxyvitamin D3 + H+ + NADPH + O2 -> 24R,25-Dihydroxyvitamin D3 + H2O + NADP+  (mitochondrion)
   Genes: CYP24A1
   Note: based on Vitamins, G.F.M. Ball,2004, Blackwell publishing, 1st ed (book) pg.196
IT

12. 1-alpha-Vitamin D-24,25-hydroxylase (D3)
   24R,25-Dihydroxyvitamin D3 + H+ + NADPH + O2 -> 1-alpha,24R,25-Trihydroxyvitamin D3 + H2O + NADP+  (mitochondrion)
   Note: based on Vitamins, G.F.M. Ball,2004, Blackwell publishing, 1st ed (book) pg.196
IT

13. 1-alpha-Vitamin D-25-hydroxylase (D3)
   25-Hydroxyvitamin D3 + H+ + NADPH + O2 -> 1-alpha,25-Dihydroxyvitamin D3 + H2O + NADP+  (mitochondrion)
   Genes: CYP27B1
   Note: based on Vitamins, G.F.M. Ball,2004, Blackwell publishing, 1st ed (book) pg.196
IT

14. 1-alpha,24R,25-Vitamin D-hydroxylase (D3)
   1-alpha,25-Dihydroxyvitamin D3 + H+ + NADPH + O2 -> 1-alpha,24R,25-Trihydroxyvitamin D3 + H2O + NADP+  (mitochondrion)
   Note: based on Vitamins, G.F.M. Ball,2004, Blackwell publishing, 1st ed (book) pg.198
IT

Subsystem: Vitamin D